# Arginine biosynthesis - Hydrogenophaga sp. RAC07
KEGG pathway hyr00220
Organism: Hydrogenophaga sp. RAC07 (Prokaryotes > Bacteria > Betaproteobacteria > Hydrogenophaga)
Derived from the reference map by orthology, which does not show that the pathway is active here.
Only part of this genome's gene assignments is listed here.
Class: Metabolism > Amino acid metabolism

[Ornithine biosynthesis, glutamate => ornithine (module M00028, complete in this genome)]
1) L-Glutamate => N-Acetyl-L-glutamate. Acetyl-CoA + L-Glutamate <=> CoA + N-Acetyl-L-glutamate (R00259, EC 2.3.1.1). Catalysed by glutamate N-acetyltransferase / amino-acid N-acetyltransferase: argJ (BSY239_3057); amino-acid N-acetyltransferase: argA (BSY239_1646); N-acetylglutamate synthase: BSY239_2043.
2) N-Acetyl-L-glutamate => N-Acetyl-L-glutamate 5-phosphate. ATP + N-Acetyl-L-glutamate <=> ADP + N-Acetyl-L-glutamate 5-phosphate (R02649, EC 2.7.2.8). Catalysed by acetylglutamate kinase: argB (BSY239_304).
3) N-Acetyl-L-glutamate 5-phosphate => N-Acetyl-L-glutamate 5-semialdehyde. N-Acetyl-L-glutamate 5-semialdehyde + Orthophosphate + NADP+ <=> N-Acetyl-L-glutamate 5-phosphate + NADPH + H+ (R03443, EC 1.2.1.38). Catalysed by N-acetyl-gamma-glutamyl-phosphate reductase: argC (BSY239_4179).
4) N-Acetyl-L-glutamate 5-semialdehyde => N-Acetylornithine. N-Acetylornithine + 2-Oxoglutarate <=> N-Acetyl-L-glutamate 5-semialdehyde + L-Glutamate (R02283, EC 2.6.1.11). Catalysed by acetylornithine/N-succinyldiaminopimelate aminotransferase: argD (BSY239_2438).
5) N-Acetylornithine <=> L-Ornithine. N-Acetylornithine + L-Glutamate <=> L-Ornithine + N-Acetyl-L-glutamate (R02282, EC 2.3.1.35). Catalysed by glutamate N-acetyltransferase / amino-acid N-acetyltransferase: argJ.

[Arginine biosynthesis, ornithine => arginine (module M00844, complete in this genome)]
1) Carbamoyl phosphate + L-Ornithine => L-Citrulline. Carbamoyl phosphate + L-Ornithine <=> Orthophosphate + L-Citrulline (R01398, EC 2.1.3.3). Catalysed by ornithine carbamoyltransferase: argF (BSY239_2439).
2) L-Citrulline + L-Aspartate => N-(L-Arginino)succinate. ATP + L-Citrulline + L-Aspartate <=> AMP + Diphosphate + N-(L-Arginino)succinate (R01954, EC 6.3.4.5). Catalysed by argininosuccinate synthase: argG (BSY239_2614).
3) N-(L-Arginino)succinate => L-Arginine + Fumarate. N-(L-Arginino)succinate <=> Fumarate + L-Arginine (R01086, EC 4.3.2.1). Catalysed by argininosuccinate lyase: argH (BSY239_532).

[Ornithine-ammonia cycle (module M00978, partly present)]
1) Ammonia => L-Glutamine. ATP + L-Glutamate + Ammonia <=> ADP + Orthophosphate + L-Glutamine (R00253, EC 6.3.1.2). Catalysed by glutamine synthetase: glnA (BSY239_1132), BSY239_1473, BSY239_4047, BSY239_4055, BSY239_78.
2) L-Glutamine => Carbamoyl phosphate. 2 ATP + L-Glutamine + HCO3- + H2O <=> 2 ADP + Orthophosphate + L-Glutamate + Carbamoyl phosphate (R00575, EC 6.3.5.5). Catalysed by carbamoyl-phosphate synthase large subunit: carB (BSY239_1936); carbamoyl-phosphate synthase small subunit: carA (BSY239_1938).
3) Carbamoyl phosphate => L-Citrulline. Reaction R01398 (argF), as in step 1 of module M00844.
4) L-Citrulline => N-(L-Arginino)succinate. Reaction R01954 (argG), as in step 2 of module M00844.
5) N-(L-Arginino)succinate => L-Arginine. Reaction R01086 (argH), as in step 3 of module M00844.
6) L-Arginine => CO2 + Ammonia. Reaction R13308.

[Further reactions]
L-Arginine => L-Ornithine + Urea. L-Arginine + H2O <=> L-Ornithine + Urea (R00551, EC 3.5.3.1). Catalysed by arginase: rocF (BSY239_280).
L-Glutamate <=> Ammonia. L-Glutamate + NAD+ + H2O <=> 2-Oxoglutarate + Ammonia + NADH + H+ (R00243, EC 1.4.1.2). Catalysed by glutamate dehydrogenase: BSY239_2266.
L-Glutamate <=> Ammonia. L-Glutamate + NADP+ + H2O <=> 2-Oxoglutarate + Ammonia + NADPH + H+ (R00248, EC 1.4.1.4). Catalysed by glutamate dehydrogenase (NADP+): BSY239_2125.
L-Glutamine => Ammonia. L-Glutamine + H2O <=> L-Glutamate + Ammonia (R00256, EC 6.3.5.5). Catalysed by carbamoyl-phosphate synthase large subunit: carB; carbamoyl-phosphate synthase small subunit: carA.
Urea <=> Urea-1-carboxylate. ATP + Urea + HCO3- <=> ADP + Orthophosphate + Urea-1-carboxylate (R00774, EC 6.3.4.6). Catalysed by urea/guanidine carboxylase: uca (BSY239_965).
Urea-1-carboxylate => CO2. Urea-1-carboxylate + H2O <=> 2 CO2 + 2 Ammonia (R00005, EC 3.5.1.54). Catalysed by allophanate hydrolase: atzF (BSY239_964).
Urea => Ammonia + HCO3-. Urea + 2 H2O <=> HCO3- + 2 Ammonia (R13420, EC 3.5.1.5). Catalysed by urease subunit alpha: ureC (BSY239_2657); urease subunit beta: ureB (BSY239_2656); urease subunit gamma: ureA (BSY239_2654).
2-Oxoglutarate => L-Glutamate. L-Alanine + 2-Oxoglutarate <=> Pyruvate + L-Glutamate (R00258, EC 2.6.1.2). Catalysed by alanine-synthesizing transaminase: BSY239_2051.

[Modules complete in this genome]
Ornithine biosynthesis, glutamate => ornithine (M00028)
Arginine biosynthesis, ornithine => arginine (M00844)
